Model Exported from COBRA Toolbox (emilpaulitz/PCM): MetaCyc:4-aminobenzoate biosynthesis I
Organism: an organism or community that the file does not name
7 reactions and 8 genes.

- Glutamine + H+, proton + Chorismate -> Glutamate + 4-Amino-4-deoxychorismate in the chloroplast. chorismate:L-glutamine aminotransferase; 2.6.1.85, encoded by ATTul_0_2G28140. KEGG R01716.
- 4-Amino-4-deoxychorismate -> Pyruvate + H+, proton + 4-Aminobenzoate; p-ABA in the chloroplast. 4-amino-4-deoxychorismate pyruvate-lyase; 4.1.3.38, encoded by ATTul_0_2G28870 and At1g24807 and At3g55870 and At5g57890. KEGG R05553.
- 4-Amino-4-deoxychorismate -> Pyruvate + H+, proton + 4-Aminobenzoate; p-ABA in the chloroplast. 4-amino-4-deoxychorismate pyruvate-lyase; 4.1.3.38, encoded by ATTul_0_2G28870 and At1g24909 and At3g55870 and At5g57890. KEGG R05553.
- 4-Amino-4-deoxychorismate -> Pyruvate + H+, proton + 4-Aminobenzoate; p-ABA in the chloroplast. 4-amino-4-deoxychorismate pyruvate-lyase; 4.1.3.38, encoded by ATTul_0_2G28870 and At1g25220 and At3g55870 and At5g57890. KEGG R05553.
- 4-Amino-4-deoxychorismate -> Pyruvate + H+, proton + 4-Aminobenzoate; p-ABA in the chloroplast. 4-amino-4-deoxychorismate pyruvate-lyase; 4.1.3.38, encoded by ATTul_0_2G28870 and At1g24807 and At5g05730 and At5g57890. KEGG R05553.
- 4-Amino-4-deoxychorismate -> Pyruvate + H+, proton + 4-Aminobenzoate; p-ABA in the chloroplast. 4-amino-4-deoxychorismate pyruvate-lyase; 4.1.3.38, encoded by ATTul_0_2G28870 and At1g24909 and At5g05730 and At5g57890. KEGG R05553.
- 4-Amino-4-deoxychorismate -> Pyruvate + H+, proton + 4-Aminobenzoate; p-ABA in the chloroplast. 4-amino-4-deoxychorismate pyruvate-lyase; 4.1.3.38, encoded by ATTul_0_2G28870 and At1g25220 and At5g05730 and At5g57890. KEGG R05553.

Genes: ATTul_0_2G28140, ATTul_0_2G28870, At1g24807, At3g55870, At5g57890, At1g24909, At1g25220, At5g05730